Pyrimidine synthesis in Streptococcus pneumoniae SPN7465
Subsystem of AGORA2 Streptococcus pneumoniae SPN7465, a genome-scale metabolic model of Streptococcus pneumoniae SPN7465, version 2.01. It holds 22 reactions and 15 genes.

- 2 ATP + L-glutamine + H2O + Bicarbonate → 2 ADP + Carbamoyl phosphate + L-glutamate + 2 H+ + phosphate in the cytosol. Carbamoyl-Phosphate Synthase (Glutamine-Hydrolysing) (EC 6.3.5.5), encoded by 869313.3.735_1.peg or 869313.3.736_4.peg.
- L-aspartate + Carbamoyl phosphate → N-Carbamoyl-L-aspartate + H+ + phosphate in the cytosol. aspartate carbamoyltransferase (EC 2.1.3.2), encoded by 869313.3.737_5.peg.
- (S)-dihydroorotate + H2O ⇌ N-Carbamoyl-L-aspartate + H+ in the cytosol. Dihydroorotase (EC 3.5.2.3), encoded by 869313.3.583_6.peg.
- ATP + L-glutamine + H2O + UTP → ADP + CTP + L-glutamate + 2 H+ + phosphate in the cytosol. CTP Synthase (Glutamine) (EC 6.3.4.2), encoded by 869313.3.959_19.peg.
- (S)-dihydroorotate + Fumarate → Orotate + Succinate in the cytosol. Fumarate dependent DHORD (EC 1.3.98.1), encoded by 869313.3.232_9.peg.
- Orotate + 5-Phospho-alpha-D-ribose 1-diphosphate → Orotidine 5-phosphate + Diphosphate in the cytosol. Orotidine-5-phosphate pyrophosphate phosphoribosyltransferase (EC 2.4.2.10), encoded by 869313.3.175_13.peg.
- H+ + Orotidine 5-phosphate → CO2 + UMP in the cytosol. Orotidine-5-Phosphate Decarboxylase (EC 4.1.1.23), encoded by 869313.3.174_14.peg.
- ATP + Uridine → ADP + H+ + UMP in the cytosol. Uridine Kinase (ATP:Uridine) (EC 2.7.1.213, 2.7.1.48), encoded by SPN7465_RS03285.
- Cytidine + dCTP → CMP + dCDP + H+ in the cytosol. cytidine kinase (dCTP:Cytidine) (EC 2.7.1.48), encoded by SPN7465_RS03285.
- Cytidine + dUTP → CMP + dUDP + H+ in the cytosol. cytidine kinase (dUTP:Cytidine) (EC 2.7.1.48), encoded by SPN7465_RS03285.
- Cytidine + dATP → CMP + dADP + H+ in the cytosol. cytidine kinase (dATP:Cytidine) (EC 2.7.1.48), encoded by SPN7465_RS03285.
- Cytidine + dGTP → CMP + dGDP + H+ in the cytosol. cytidine kinase (dGTP:Cytidine) (EC 2.7.1.48), encoded by SPN7465_RS03285.
- Cytidine + dTTP → CMP + dTDP + H+ in the cytosol. cytidine kinase (dTTP:Cytidine) (EC 2.7.1.48), encoded by SPN7465_RS03285.
- GTP + Uridine → GDP + H+ + UMP in the cytosol. uridine kinase (GTP:Uridine) (EC 2.7.1.48), encoded by SPN7465_RS03285.
- ITP(3-) + Uridine → H+ + IDP(3-) + UMP in the cytosol. uridine kinase (ITP:Uridine) (EC 2.7.1.48), encoded by SPN7465_RS03285.
- Uridine + UTP → H+ + UDP + UMP in the cytosol. uridine kinase (UTP:Uridine) (EC 2.7.1.48), encoded by SPN7465_RS03285.
- dCTP + Uridine → dCDP + H+ + UMP in the cytosol. uridine kinase (dCTP:Uridine) (EC 2.7.1.48), encoded by SPN7465_RS03285.
- dUTP + Uridine → dUDP + H+ + UMP in the cytosol. uridine kinase (dUTP:Uridine) (EC 2.7.1.48), encoded by SPN7465_RS03285.
- dATP + Uridine → dADP + H+ + UMP in the cytosol. uridine kinase (dATP:Uridine) (EC 2.7.1.48), encoded by SPN7465_RS03285.
- dGTP + Uridine → dGDP + H+ + UMP in the cytosol. uridine kinase (dGTP:Uridine) (EC 2.7.1.48), encoded by SPN7465_RS03285.
- dTTP + Uridine → dTDP + H+ + UMP in the cytosol. uridine kinase (dTTP:Uridine) (EC 2.7.1.48), encoded by SPN7465_RS03285.
- alpha-D-Ribose 5-phosphate + uracil ⇌ H2O + Pseudouridine 5-phosphate in the cytosol. yUMP synthetase (EC 4.2.1.70), encoded by (SPN7465_RS03300 and SPN7465_RS10640) or ((SPN7465_RS05560 or SPN7465_RS00820) and SPN7465_RS01985 and unknown genes and SPN7465_RS07630).

Genes: 869313.3.737_5.peg, 869313.3.735_1.peg, 869313.3.736_4.peg, 869313.3.959_19.peg, 869313.3.232_9.peg, 869313.3.583_6.peg, 869313.3.174_14.peg, 869313.3.175_13.peg, SPN7465_RS03285, SPN7465_RS03300, SPN7465_RS10640, SPN7465_RS05560, SPN7465_RS00820, SPN7465_RS01985, SPN7465_RS07630